Alanine and Aspartate Metabolism in Aliivibrio salmonicida LFI1238
Subsystem of EMBL GEMs Aliivibrio salmonicida LFI1238, a genome-scale metabolic model of Aliivibrio salmonicida LFI1238. It holds 8 reactions and 10 genes.
The model file names no subsystems; reactions are grouped by the subsystem or pathway that their identifiers have in BiGG, VMH, KEGG or MetaCyc, so a group may be only a fragment of its pathway.

- L-Alanine <=> D-Alanine in the cytosol. Alanine racemase (EC 5.1.1.1), encoded by WP_017021511.1 or WP_044583208.1.
- 2-Oxoglutarate + L-Alanine <=> L-Glutamate + Pyruvate in the cytosol. L-alanine transaminase (EC 2.6.1.2), encoded by WP_012549851.1.
- 2-Oxoglutarate + L-Aspartate <=> L-Glutamate + Oxaloacetate in the cytosol. Aspartate transaminase (EC 2.6.1.1), encoded by WP_044583262.1 or WP_085941854.1.
- 4-Phospho-L-aspartate + H+ + NADPH => L-Aspartate 4-semialdehyde + NADP+ + Phosphate in the cytosol. Aspartate semialdehyde dehydrogenase  irreversible (EC 1.2.1.11), encoded by WP_012550685.1.
- L-Asparagine + H2O => L-Aspartate + Ammonium in the periplasm. L-asparaginase (EC 3.5.1.38), encoded by WP_012550684.1.
- L-Asparagine + H2O => L-Aspartate + Ammonium in the cytosol. L-asparaginase (EC 3.5.1.38), encoded by WP_012550684.1 or WP_085941799.1.
- L-Aspartate + ATP + L-Glutamine + H2O => AMP + L-Asparagine + L-Glutamate + H+ + Diphosphate in the cytosol. Asparagine synthase (glutamine-hydrolysing) (EC 6.3.5.4), encoded by WP_012549614.1.
- L-Aspartate => Fumarate + Ammonium in the cytosol. L-aspartase (EC 4.3.1.1), encoded by WP_012551242.1.

Genes: WP_017021511.1, WP_044583208.1, WP_012549851.1, WP_012550685.1, WP_012550684.1, WP_085941799.1, WP_012549614.1, WP_012551242.1, WP_044583262.1, WP_085941854.1